One subsystem of EMBL GEMs Turicimonas muris YL45, a genome-scale metabolic model of Turicimonas muris YL45: 14 reactions and 2 genes.
The model file names no subsystems; reactions are grouped by the subsystem or pathway that their identifiers have in BiGG, VMH, KEGG or MetaCyc, so a group may be only a fragment of its pathway.

1. Benzoate transport via diffusion (extracellular to periplasm)
   Benzoate [extracellular space] ⇌ Benzoate [periplasm]
   Genes: pal [WP_066594058_1]

2. Fatty acid (dodecanoate) transport via facilitated irreversible diffusion (extracellular to periplasm)
   Dodecanoate (n-C12:0) [extracellular space] → Dodecanoate (n-C12:0) [periplasm]
   Genes: WP_089275767.1

3. Guanine transport via diffusion (extracellular to periplasm)
   Guanine [extracellular space] ⇌ Guanine [periplasm]
   Genes: pal [WP_066594058_1]

4. Hexadecanoate transport via facilitated irreversible diffusion (extracellular to periplasm)
   Hexadecanoate (n-C16:0) [extracellular space] → Hexadecanoate (n-C16:0) [periplasm]
   Genes: WP_089275767.1

5. Hexadecenoate transport via facilitated irreversible diffusion (extracellular to periplasm)
   Hexadecenoate (n-C16:1) [extracellular space] → Hexadecenoate (n-C16:1) [periplasm]
   Genes: WP_089275767.1

6. 4-hydroxyphenylacetate transport via diffusion (extracellular to periplasm)
   4-Hydroxyphenylacetate [extracellular space] ⇌ 4-Hydroxyphenylacetate [periplasm]

7. KDO(2)-lipid IV A transport via vector (periplasm to extracellular)
   KDO(2)-lipid IV(A) [periplasm] → KDO(2)-lipid IV(A) [extracellular space]

8. Octadecanoate transport via facilitated irreversible diffusion (extracellular to periplasm)
   Octadecanoate (n-C18:0) [extracellular space] → Octadecanoate (n-C18:0) [periplasm]
   Genes: WP_089275767.1

9. Octadecenoate (n-C18:1) transport via facilitated irreversible diffusion (extracellular to periplasm)
   Octadecenoate (n-C18:1) [extracellular space] → Octadecenoate (n-C18:1) [periplasm]
   Genes: WP_089275767.1

10. Oxalate:Formate antiporter (extracellular to periplasm)
   Oxalate [extracellular space] ⇌ Oxalate [periplasm]
   Genes: pal [WP_066594058_1]

11. Protoheme transport irreversible out via diffusion (periplasm to extracellular)
   Protoheme [periplasm] → Protoheme [extracellular space]

12. Toluene  outer membrane porin transport
   Toluene [extracellular space] ⇌ Toluene [periplasm]
   Genes: pal [WP_066594058_1]

13. Tetradecanoate transport via facilitated irreversible diffusion (extracellular to periplasm)
   Tetradecanoate (n-C14:0) [extracellular space] → Tetradecanoate (n-C14:0) [periplasm]
   Genes: WP_089275767.1

14. Tetradecenoate transport via facilitated irreversible diffusion (extracellular to periplasm)
   Tetradecenoate (n-C14:1) [extracellular space] → Tetradecenoate (n-C14:1) [periplasm]
   Genes: WP_089275767.1

Subsystem: Transport, Outer Membrane